One subsystem of 2702.511 (emmamglass/bacterialvaginosis_interactions), a genome-scale metabolic model of Gardnerella vaginalis: 8 reactions and 7 genes.
The model file names no subsystems; reactions are grouped by the subsystem or pathway that their identifiers have in BiGG, VMH, KEGG or MetaCyc, so a group may be only a fragment of its pathway.
Identifiers like lje:BUE77_02575 are KEGG genes, often of other species, which seem to stand in for this genome's matching genes.

1. Undecaprenyl-diphosphate phosphohydrolase, EC 3.6.1.27
   Bactoprenyl diphosphate + H2O => Undecaprenylphosphate + Phosphate + 2 H+  (cytosol)
   Genes: lje:BUE77_02575 or avc:NCTC10951_01946

2. Udpmurac(Oyl-L-Ala-D-Gamma-Glu-L-Lys-D-Ala-D-Ala):Undecaprenyl-Phosphate Phospho-N-Acetylmuramoyl-Pentapeptide-Transferase, EC 2.7.8.13
   UDPMurAc(oyl-L-Ala-D-gamma-Glu-L-Lys-D-Ala-D-Ala) + Undecaprenylphosphate <=> MurAc(oyl-L-Ala-D-gamma-Glu-L-Lys-D-Ala-D-Ala)-diphospho- undecaprenol + UMP  (cytosol)
   Genes: gvh:HMPREF9231_1086

3. Udp-N-Acetylmuramoyl-L-Alanyl-Gamma-D-Glutamyl-Meso-2,6-Diaminopimeloyl-D-Alanyl-D-Alanine:Undecaprenyl-Phosphate Phospho-N-Acetylmuramoyl-Pentapeptide-Transferase, EC 2.7.8.13
   UDP-N-acetylmuramoyl-L-alanyl-D-glutamyl-6-carboxy-L-lysyl-D-alanyl- D-alanine + Undecaprenylphosphate <=> UMP + Undecaprenyl-diphospho-N-acetylmuramoyl-L-alanyl-D-glutamyl-meso-2-6-diaminopimeloyl-D-alanyl-D-alanine  (cytosol)
   Genes: gvh:HMPREF9231_1086

4. Udp-N-Acetyl-D-Glucosamine:Undecaprenyl-Diphospho-N-Acetylmuramoyl-L-Alanyl-Gamma-D-Glutamyl-Meso-2,6-Diaminopimeloyl-D-Alanyl-D-Alanine 4-Beta-N-Acetylglucosaminlytransferase, EC 2.4.1.227
   Undecaprenyl-diphospho-N-acetylmuramoyl-L-alanyl-D-glutamyl-meso-2-6-diaminopimeloyl-D-alanyl-D-alanine + UDP-N-acetylglucosamine <=> Undecaprenyl-diphospho-N-acetylmuramoyl--N-acetylglucosamine-L-ala-D-glu-meso-2-6-diaminopimeloyl-D-ala-D-ala + UDP  (cytosol)
   Genes: gvh:HMPREF9231_1083 or lxy:O159_16300

5. Udp-N-Acetyl-D-Glucosamine:N-Acetyl-Alpha-D-Muramyl(Oyl-L-Ala-Gamma-D-Glu-L-Lys-D-Ala-D-Ala)-Diphosphoundecaprenol 4-Beta-N-Acetylglucosaminlytransferase, EC 2.4.1.227
   MurAc(oyl-L-Ala-D-gamma-Glu-L-Lys-D-Ala-D-Ala)-diphospho- undecaprenol + UDP-N-acetylglucosamine <=> Undecaprenyl-diphospho-N-acetylmuramoyl-(N-acetylglucosamine)-L-alanyl-gamma-D-glutamyl-L-lysyl-D-alanyl-D-alanine + UDP  (cytosol)
   Genes: gvh:HMPREF9231_1083 or lxy:O159_16300

6. Udp-N-Acetylmuramoyl-L-Alanyl-D-Glutamyl-L-Lysine:Alanyl-D-Alanine Ligase (Adp-Forming), EC 6.3.2.10
   UDP-N-acetylmuramoyl-L-alanyl-D-glutamyl-L-lysine + ATP + Ala-Ala <=> UDP-N-acetylmuramoyl-L-alanyl-D-glutamyl-L-lysyl-D-alanyl-D-alanine + ADP + Phosphate + H+  (cytosol)
   Genes: thu:AC731_011185 or gvg:HMPREF0421_20470

7. UDP-N-acetylmuramoyl-L-alanyl-D-glutamate:L-lysine ligase, EC 6.3.2.7
   L-Lysine + ATP + UDP-N-acetylmuramoyl-L-alanyl-D-glutamate => UDP-N-acetylmuramoyl-L-alanyl-gamma-D-glutamyl-L-lysine + ADP + Phosphate + H+  (cytosol)

8. UDP-N-acetylmuramoyl-L-alanyl-D-glutamyl-L-lysine:alanyl-D-alanine, EC 6.3.2.10
   ATP + Ala-Ala + UDP-N-acetylmuramoyl-L-alanyl-gamma-D-glutamyl-L-lysine => UDPMurAc(oyl-L-Ala-D-gamma-Glu-L-Lys-D-Ala-D-Ala) + ADP + Phosphate + H+  (cytosol)

Subsystem: Peptidoglycan biosynthesis